E. coli iJR904 (bioasp/meneco-pp), a genome-scale metabolic model of an organism or community that the file does not name: subsystems with one or two reactions
The model file names no subsystems; reactions are grouped by the subsystem or pathway that their identifiers have in BiGG, VMH, KEGG or MetaCyc, so a group may be only a fragment of its pathway.

- acon-T ⇌ acon-C in the cytosol. Aconitate isomerase (spontaneous) (EC 5.3.3.7), no gene assigned.
- acon-T + S-Adenosyl-L-methionine → E-3-carboxy-2-pentenedioate 6-methyl ester + S-Adenosyl-L-homocysteine in the cytosol. Trans-aconitate methyltransferase (EC 2.1.1.144), no gene assigned.
Subsystem: Alternate Carbon

- ATP C10H12N5O13P3 + H2O → ADP C10H12N5O10P2 + H+ + Phosphate in the cytosol. ATP maintenance requirement (EC 3.6.1.15, 3.6.1.3, 3.6.1.5), no gene assigned.
- ATP C10H12N5O13P3 + H2O → ADP C10H12N5O10P2 + H+ + Phosphate in the cytosol. Nucleoside-triphosphatase (ATP) (EC 3.6.1.15, 3.6.1.3, 3.6.1.5), no gene assigned.
Subsystem: Biomass and maintenance functions

- Betaine aldehyde + H2O + NAD+ → 2 H+ + Glycine betaine + NADH in the cytosol. Betaine-aldehyde dehydrogenase (EC 1.2.1.8), no gene assigned.
Subsystem: Glycine, serine and threonine metabolism

- Betaine aldehyde + H2O + NADP+ → 2 H+ + NADPH + Glycine betaine in the cytosol. Betaine-aldehyde dehydrogenase (EC 1.2.1.8), no gene assigned.
Subsystem: Alternate Carbon and Nitrogen source, Amines and Polyamines Metabolism

- 2 Hydrogen peroxide → 2 H2O + O2 in the cytosol. Catalase (EC 1.11.1.21, 1.11.1.6), no gene assigned.
Subsystem: ROS Detoxification

- Choline C5H14NO + NAD+ → Betaine aldehyde + H+ + NADH in the cytosol. Choline dehydrogenase (EC 1.1.1, 1.1.1.1), no gene assigned.
Subsystem: Other Amino Acid Metabolism

- 2 Flavodoxin semi oxidized + NADPH → NADP+ + H+ + 2 Flavodoxin reduced in the cytosol. Flavodoxin reductase (NADPH), no gene assigned.
Subsystem: Iron uptake and metabolism

- 2 Reduced glutathione + Hydrogen peroxide → 2 H2O + Oxidized glutathione in the cytosol. Glutathione peridoxase (EC 1.11.1.9), no gene assigned.
Subsystem: Glutathione metabolism

- Chorismate → Isochorismate in the cytosol. ICHORSi, no gene assigned.
Subsystem: Ubiquinone and other terpenoid-quinone biosynthesis

- ATP C10H12N5O13P3 + Diphosphate ⇌ ADP C10H12N5O10P2 + Inorganic triphosphate in the cytosol. PPK2r, no gene assigned.
- ATP C10H12N5O13P3 + Phosphate ⇌ ADP C10H12N5O10P2 + Diphosphate in the cytosol. PPKr, no gene assigned.
Subsystem: Respiration

- ATP C10H12N5O13P3 + H2O + Selenide → Selenophosphate + Phosphate + AMP C10H12N5O7P in the cytosol. Selenophosphate synthase (EC 2.7.9.3), no gene assigned.
Subsystem: Selenoamino acid metabolism

- 5 H+ + 3 NADPH + Sulfite → Hydrogen sulfide + 3 NADP+ + 3 H2O in the cytosol. SULRi, no gene assigned.
Subsystem: Sulfur metabolism

- Hydrogen peroxide + Reduced thioredoxin → 2 H2O + Oxidized thioredoxin in the cytosol. Hydrogen peroxide reductase (thioredoxin) (EC 1.11.1.15, 1.11.1.16), no gene assigned.
Subsystem: Cofactor and Prosthetic Group Metabolism

- athr-L → Acetaldehyde + Glycine in the cytosol. THRA2i, no gene assigned.
- thr-L → Acetaldehyde + Glycine in the cytosol. THRAi, no gene assigned.
Subsystem: Glycine, serine, alanine, and threonine metabolism

- 2 H2O + O2 + Urate C5H4N4O3 → CO2 + Hydrogen peroxide + Allantoin in the cytosol. Uricase (EC 1.7.3.3), no gene assigned.
Subsystem: Nucleotides and nucleic acids